One subsystem of BIN_15_SEED_model (celawson87/reverseEcology), a genome-scale metabolic model of an organism or community that the file does not name: 14 reactions and 16 genes.
The model file names no subsystems; reactions are grouped by the subsystem or pathway that their identifiers have in BiGG, VMH, KEGG or MetaCyc, so a group may be only a fragment of its pathway.

- NADP + L-Homoserine <-> H+ + L-Aspartate4-semialdehyde + NADPH in the cytosol_0. L-Homoserine:NADP+ oxidoreductase (EC 1.1.1.3), encoded by kb|g.261670.CDS.1633.
- NAD + L-Homoserine <-> H+ + L-Aspartate4-semialdehyde + NADH in the cytosol_0. L-Homoserine:NAD+ oxidoreductase (EC 1.1.1.3), encoded by kb|g.261670.CDS.1633.
- H2O + Aminoacetone + O2 -> NH3 + 2-Oxopropanal + H2O2 in the cytosol_0. Aminoacetone:oxygen oxidoreductase(deaminating)(flavin-containing) (EC 1.4.3.21), encoded by kb|g.261670.CDS.1697.
- BET + Homocysteine -> L-Methionine + Dimethylglycine in the cytosol_0. Trimethylaminoacetate:L-homosysteine S-methyltransferase (EC 2.1.1.5), encoded by kb|g.261670.CDS.1451.
- ATP + L-Homoserine <-> O-Phospho-L-homoserine + ADP in the cytosol_0. ATP:L-homoserine O-phosphotransferase (EC 2.7.1.39), encoded by kb|g.261670.CDS.165.
- H2O + O-Phospho-L-homoserine -> L-Threonine + H+ + Phosphate in the cytosol_0. O-Phospho-L-homoserine phospho-lyase (adding water) (EC 4.2.99.2), encoded by kb|g.261670.CDS.1632.
- L-Threonine -> NH3 + 2-Oxobutyrate in the cytosol_0. L-threonine ammonia-lyase (EC 4.3.1.19), encoded by kb|g.261670.CDS.600 or kb|g.261670.CDS.601.
- H2O + 5-10-Methylenetetrahydrofolate + Glycine <-> Tetrahydrofolate + L-Serine in the cytosol_0. 5,10-Methylenetetrahydrofolate:glycine hydroxymethyltransferase (EC 2.1.2.1), encoded by kb|g.261670.CDS.1156.
- Indoleglycerol phosphate + L-Serine -> L-Tryptophan + Glyceraldehyde3-phosphate + H2O in the cytosol_0. L-Serine hydro-lyase (adding indoleglycerol-phosphate) (EC 4.2.1.20), encoded by kb|g.261670.CDS.1211 and unknown gene.
- H+ + ATP + L-Aspartate <-> 4-Phospho-L-aspartate + ADP in the cytosol_0. ATP:L-aspartate 4-phosphotransferase (EC 2.7.2.4), encoded by kb|g.261670.CDS.546.
- 4-Phospho-L-aspartate + NADPH -> NADP + L-Aspartate4-semialdehyde + Phosphate in the cytosol_0. L-Aspartate-4-semialdehyde:NADP+ oxidoreductase (phosphorylating) (EC 1.2.1.11), encoded by kb|g.261670.CDS.548.
- ATP + Glycerate <-> 3-Phosphoglycerate + ADP in the cytosol_0. ATP:(R)-glycerate 3-phosphotransferase (EC 2.7.1.31), encoded by kb|g.261670.CDS.538 or kb|g.261670.CDS.537.
- NAD + 3-Phosphoglycerate <-> H+ + NADH + 3-Phosphonooxypyruvate in the cytosol_0. 3-Phospho-D-glycerate:NAD+ 2-oxidoreductase (EC 1.1.1.95), encoded by kb|g.261670.CDS.1318.
- NAD + Choline <-> H+ + NADH + Betaine aldehyde in the cytosol_0. choline dehydrogenase (EC 1.1.1.1), encoded by kb|g.261670.CDS.844 or kb|g.261670.CDS.168.

Subsystem: Glycine, serine and threonine metabolism